A KEGG organism pathway
Organism: Sulfurifustis variabilis (Prokaryotes > Bacteria > other Gammaproteobacteria > Sulfurifustis) (part 2 of 3)
Projected from a reference pathway through KEGG orthologs, so not all of it need apply to this organism.

[Reaction sequence 13 (genes listed for only part of it)]
5) 2-Phospho-4-(cytidine 5'-diphospho)-2-C-methyl-D-erythritol <=> 2-C-Methyl-D-erythritol 2,4-cyclodiphosphate. 2-Phospho-4-(cytidine 5'-diphospho)-2-C-methyl-D-erythritol <=> 2-C-Methyl-D-erythritol 2,4-cyclodiphosphate + CMP (R05637, EC 4.6.1.12). Catalysed by 2-C-methyl-D-erythritol 2,4-cyclodiphosphate synthase: SVA_2026.
6) 2-C-Methyl-D-erythritol 2,4-cyclodiphosphate <=> 1-Hydroxy-2-methyl-2-butenyl 4-diphosphate. 2-C-Methyl-D-erythritol 2,4-cyclodiphosphate + 2 Reduced ferredoxin <=> 1-Hydroxy-2-methyl-2-butenyl 4-diphosphate + H2O + 2 Oxidized ferredoxin (R08689, EC 1.17.7.1). Catalysed by (E)-4-hydroxy-3-methylbut-2-enyl-diphosphate synthase: SVA_1447. Alternatively: 1-Hydroxy-2-methyl-2-butenyl 4-diphosphate + H2O + Oxidized flavodoxin <=> 2-C-Methyl-D-erythritol 2,4-cyclodiphosphate + Reduced flavodoxin (R10859, EC 1.17.7.3). Catalysed by (E)-4-hydroxy-3-methylbut-2-enyl-diphosphate synthase: SVA_1447.
7) 1-Hydroxy-2-methyl-2-butenyl 4-diphosphate <=> Isopentenyl diphosphate. 1-Hydroxy-2-methyl-2-butenyl 4-diphosphate + 2 Reduced ferredoxin + 2 H+ <=> Isopentenyl diphosphate + 2 Oxidized ferredoxin + H2O (R05884, EC 1.17.7.4). Catalysed by 4-hydroxy-3-methylbut-2-en-1-yl diphosphate reductase: SVA_1123.
8) Isopentenyl diphosphate <=> Dimethylallyl diphosphate. Reaction R01123. No gene is listed for this step.

[Reaction sequence 14]
1) Chorismate <=> 4-Hydroxybenzoate. Reaction R01302 (SVA_0099), as in step 1 of reaction sequence 11.
2) 4-Hydroxybenzoate + all-trans-Polyprenyl diphosphate <=> 4-Hydroxy-3-polyprenylbenzoate. Reaction R05000 (SVA_0100), as in step 2 of reaction sequence 11.
3) 4-Hydroxy-3-polyprenylbenzoate <=> 2-Polyprenylphenol. Reaction R04985 (SVA_0366), as in step 3 of reaction sequence 11.
4) 2-Polyprenylphenol <=> 2-Polyprenyl-6-hydroxyphenol. 2-Polyprenylphenol + Prephenate + Acceptor <=> 2-Polyprenyl-6-hydroxyphenol + Phenylpyruvate + CO2 + Reduced acceptor (R13439, EC 1.97.1.15). Catalysed by 2-(all-trans-polyprenyl)phenol 6-hydroxylase (prephenate) UbiU: SVA_0362; 2-(all-trans-polyprenyl)phenol 6-hydroxylase (prephenate) UbiV: SVA_0363.
5) 2-Polyprenyl-6-hydroxyphenol <=> 2-Polyprenyl-6-methoxyphenol. Reaction R08769 (SVA_2080), as in step 5 of reaction sequence 11.
6) 2-Polyprenyl-6-methoxyphenol <=> 2-Methoxy-6-all-trans-polyprenyl-1,4-benzoquinol. 2-Polyprenyl-6-methoxyphenol + Prephenate + Acceptor <=> 2-Methoxy-6-all-trans-polyprenyl-1,4-benzoquinol + Phenylpyruvate + CO2 + Reduced acceptor (R13440, EC 1.97.1.15). Catalysed by 2-(all-trans-polyprenyl)phenol 6-hydroxylase (prephenate) UbiU: SVA_0362; 2-(all-trans-polyprenyl)phenol 6-hydroxylase (prephenate) UbiV: SVA_0363.
7) 2-Methoxy-6-all-trans-polyprenyl-1,4-benzoquinol <=> 5-Methoxy-2-methyl-3-(all-trans-polyprenyl)benzene-1,4-diol. Reaction R09737 (SVA_0408), as in step 7 of reaction sequence 11.
8) 5-Methoxy-2-methyl-3-(all-trans-polyprenyl)benzene-1,4-diol <=> 3-Demethylubiquinol. 5-Methoxy-2-methyl-3-(all-trans-polyprenyl)benzene-1,4-diol + Prephenate + Acceptor <=> 3-Demethylubiquinol + Phenylpyruvate + CO2 + Reduced acceptor (R13441, EC 1.97.1.15). Catalysed by 2-(all-trans-polyprenyl)phenol 6-hydroxylase (prephenate) UbiU: SVA_0362; 2-(all-trans-polyprenyl)phenol 6-hydroxylase (prephenate) UbiV: SVA_0363.
9) 3-Demethylubiquinol <=> Ubiquinol. Reaction R12657 (SVA_2080), as in step 9 of reaction sequence 11.

[Reaction sequence 15 (genes listed for only part of it)]
1) L-Aspartate <=> 4-Phospho-L-aspartate. ATP + L-Aspartate <=> ADP + 4-Phospho-L-aspartate (R00480, EC 2.7.2.4). Catalysed by aspartate kinase: SVA_1452.
2) 4-Phospho-L-aspartate <=> L-Aspartate 4-semialdehyde. L-Aspartate 4-semialdehyde + Orthophosphate + NADP+ <=> 4-Phospho-L-aspartate + NADPH + H+ (R02291, EC 1.2.1.11). Catalysed by aspartate-semialdehyde dehydrogenase: SVA_1290.
3) L-Aspartate 4-semialdehyde <=> (2S,4S)-4-Hydroxy-2,3,4,5-tetrahydrodipicolinate. L-Aspartate 4-semialdehyde + Pyruvate <=> (2S,4S)-4-Hydroxy-2,3,4,5-tetrahydrodipicolinate + H2O (R10147, EC 4.3.3.7). Catalysed by 4-hydroxy-tetrahydrodipicolinate synthase: SVA_2956.
4) (2S,4S)-4-Hydroxy-2,3,4,5-tetrahydrodipicolinate <=> 2,3,4,5-Tetrahydrodipicolinate. 2,3,4,5-Tetrahydrodipicolinate + NAD+ + H2O <=> (2S,4S)-4-Hydroxy-2,3,4,5-tetrahydrodipicolinate + NADH + H+ (R04198, EC 1.17.1.8). Catalysed by 4-hydroxy-tetrahydrodipicolinate reductase: SVA_2432. Alternatively: 2,3,4,5-Tetrahydrodipicolinate + NADP+ + H2O <=> (2S,4S)-4-Hydroxy-2,3,4,5-tetrahydrodipicolinate + NADPH + H+ (R04199, EC 1.17.1.8). Catalysed by 4-hydroxy-tetrahydrodipicolinate reductase: SVA_2432.
5) 2,3,4,5-Tetrahydrodipicolinate <=> LL-2,6-Diaminoheptanedioate. Reaction R07613. No gene is listed for this step.
6) LL-2,6-Diaminoheptanedioate <=> meso-2,6-Diaminoheptanedioate (R02735, EC 5.1.1.7). Catalysed by diaminopimelate epimerase: SVA_0518.
7) meso-2,6-Diaminoheptanedioate <=> L-Lysine. meso-2,6-Diaminoheptanedioate <=> L-Lysine + CO2 (R00451, EC 4.1.1.20). Catalysed by diaminopimelate decarboxylase: SVA_0514.

[Reaction sequence 16 (genes listed for only part of it)]
1) L-Aspartate <=> 4-Phospho-L-aspartate. Reaction R00480 (SVA_1452), as in step 1 of reaction sequence 15.
2) 4-Phospho-L-aspartate <=> L-Aspartate 4-semialdehyde. Reaction R02291 (SVA_1290), as in step 2 of reaction sequence 15.
3) L-Aspartate 4-semialdehyde <=> L-Homoserine. L-Homoserine + NAD+ <=> L-Aspartate 4-semialdehyde + NADH + H+ (R01773, EC 1.1.1.3). Catalysed by homoserine dehydrogenase: SVA_1698. Alternatively: L-Homoserine + NADP+ <=> L-Aspartate 4-semialdehyde + NADPH + H+ (R01775, EC 1.1.1.3). Catalysed by homoserine dehydrogenase: SVA_1698.
4) L-Homoserine <=> O-Phospho-L-homoserine. Reaction R01771. No gene is listed for this step.
5) O-Phospho-L-homoserine <=> L-Threonine. O-Phospho-L-homoserine + H2O <=> L-Threonine + Orthophosphate (R01466, EC 4.2.3.1). Catalysed by threonine synthase: SVA_1699.

[Reaction sequence 17 (genes listed for only part of it)]
1) Ammonia <=> L-Glutamine. ATP + L-Glutamate + Ammonia <=> ADP + Orthophosphate + L-Glutamine (R00253, EC 6.3.1.2). Catalysed by glutamine synthetase: SVA_2960, SVA_3621.
2) L-Glutamine <=> Carbamoyl phosphate. 2 ATP + L-Glutamine + HCO3- + H2O <=> 2 ADP + Orthophosphate + L-Glutamate + Carbamoyl phosphate (R00575, EC 6.3.5.5). Catalysed by carbamoyl-phosphate synthase large subunit: SVA_2427; carbamoyl-phosphate synthase small subunit: SVA_2428.
3) Carbamoyl phosphate <=> L-Citrulline. Carbamoyl phosphate + L-Ornithine <=> Orthophosphate + L-Citrulline (R01398, EC 2.1.3.3). Catalysed by ornithine carbamoyltransferase: SVA_2894.
4) L-Citrulline <=> N-(L-Arginino)succinate. ATP + L-Citrulline + L-Aspartate <=> AMP + Diphosphate + N-(L-Arginino)succinate (R01954, EC 6.3.4.5). Catalysed by argininosuccinate synthase: SVA_2876.
5) N-(L-Arginino)succinate <=> L-Arginine. N-(L-Arginino)succinate <=> Fumarate + L-Arginine (R01086, EC 4.3.2.1). Catalysed by argininosuccinate lyase: SVA_0507.
6) L-Arginine <=> CO2 + Ammonia. Reaction R13308. No gene is listed for this step.

[Reaction sequence 18 (genes listed for only part of it)]
1) L-Valine <=> 3-Methyl-2-oxobutanoic acid. Reaction R01214 (SVA_3817), as in step 5 of reaction sequence 2.
2) 3-Methyl-2-oxobutanoic acid <=> 2-Dehydropantoate. 5,10-Methylenetetrahydrofolate + 3-Methyl-2-oxobutanoic acid + H2O <=> Tetrahydrofolate + 2-Dehydropantoate (R01226, EC 2.1.2.11). Catalysed by 3-methyl-2-oxobutanoate hydroxymethyltransferase: SVA_2128.
3) 2-Dehydropantoate <=> (R)-Pantoate. Reaction R02472. No gene is listed for this step.
4) New starting compound: L-Aspartate <=> beta-Alanine. L-Aspartate <=> beta-Alanine + CO2 (R00489, EC 4.1.1.11). Catalysed by aspartate 1-decarboxylase: SVA_2126.
5) (R)-Pantoate + beta-Alanine <=> Pantothenate. ATP + (R)-Pantoate + beta-Alanine <=> AMP + Diphosphate + Pantothenate (R02473, EC 6.3.2.1). Catalysed by pantoate--beta-alanine ligase: SVA_2127.

[Reaction sequence 19]
1) Dimethylallyl diphosphate + Isopentenyl diphosphate <=> Geranyl diphosphate. Dimethylallyl diphosphate + Isopentenyl diphosphate <=> Diphosphate + Geranyl diphosphate (R01658, EC 2.5.1.1). Catalysed by geranylgeranyl diphosphate synthase, type II: SVA_2475.
2) Geranyl diphosphate + Isopentenyl diphosphate <=> trans,trans-Farnesyl diphosphate. Geranyl diphosphate + Isopentenyl diphosphate <=> Diphosphate + trans,trans-Farnesyl diphosphate (R02003, EC 2.5.1.10). Catalysed by geranylgeranyl diphosphate synthase, type II: SVA_2475.
3) trans,trans-Farnesyl diphosphate + Isopentenyl diphosphate <=> Geranylgeranyl diphosphate. trans,trans-Farnesyl diphosphate + Isopentenyl diphosphate <=> Diphosphate + Geranylgeranyl diphosphate (R02061, EC 2.5.1.29). Catalysed by geranylgeranyl diphosphate synthase, type II: SVA_2475.

[Reaction sequence 20 (genes listed for only part of it)]
1) D-Glucose 1-phosphate <=> dTDP-glucose. dTTP + D-Glucose 1-phosphate <=> Diphosphate + dTDP-glucose (R02328, EC 2.7.7.24). Catalysed by glucose-1-phosphate thymidylyltransferase: SVA_2056.
2) dTDP-glucose <=> dTDP-4-oxo-6-deoxy-D-glucose. dTDP-glucose <=> dTDP-4-oxo-6-deoxy-D-glucose + H2O (R06513, EC 4.2.1.46). Catalysed by dTDP-glucose 4,6-dehydratase: SVA_2057.
3) dTDP-4-oxo-6-deoxy-D-glucose <=> dTDP-4-dehydro-beta-L-rhamnose (R06514, EC 5.1.3.13). Catalysed by dTDP-4-dehydrorhamnose 3,5-epimerase: SVA_1518.
4) dTDP-4-dehydro-beta-L-rhamnose <=> dTDP-L-rhamnose. Reaction R02777. No gene is listed for this step.

[Further reactions]
  Geranylgeranyl diphosphate <=> Prephytoene diphosphate. 2 Geranylgeranyl diphosphate <=> Diphosphate + Prephytoene diphosphate (R02065, EC 2.5.1.32). Catalysed by 15-cis-phytoene synthase: SVA_2084.
  Prephytoene diphosphate <=> 15-cis-Phytoene. Prephytoene diphosphate <=> Diphosphate + 15-cis-Phytoene (R04218, EC 2.5.1.32). Catalysed by 15-cis-phytoene synthase: SVA_2084.
  Acetyl-CoA <=> Acetoacetyl-CoA. 2 Acetyl-CoA <=> CoA + Acetoacetyl-CoA (R00238, EC 2.3.1.9). Catalysed by acetyl-CoA C-acetyltransferase: SVA_3857.
  (S)-3-Hydroxy-3-methylglutaryl-CoA <=> (R)-Mevalonate. (R)-Mevalonate + CoA + 2 NADP+ <=> (S)-3-Hydroxy-3-methylglutaryl-CoA + 2 NADPH + 2 H+ (R02082, EC 1.1.1.34). Catalysed by hydroxymethylglutaryl-CoA reductase (NADPH): SVA_3750.
  (5S,6S)-6-Amino-5-hydroxycyclohexa-1,3-diene-1-carboxylate <=> (1R,6S)-6-Amino-5-oxocyclohex-2-ene-1-carboxylate (R09707, EC 5.3.3.17). Catalysed by trans-2,3-dihydro-3-hydroxyanthranilate isomerase: SVA_0317, SVA_2598.
  Demethylmenaquinol <=> Menaquinol. Demethylmenaquinol + S-Adenosyl-L-methionine <=> Menaquinol + S-Adenosyl-L-homocysteine (R09736, EC 2.1.1.163). Catalysed by demethylmenaquinone methyltransferase / 2-methoxy-6-polyprenyl-1,4-benzoquinol methylase: SVA_0408.
  D-Fructose 6-phosphate <=> D-Mannose 6-phosphate. D-Mannose 6-phosphate <=> D-Fructose 6-phosphate (R00772, EC 5.3.1.8). Catalysed by mannose-1-phosphate guanylyltransferase / mannose-6-phosphate isomerase: SVA_2059.
  D-Mannose 6-phosphate <=> D-Mannose 1-phosphate (R01818, EC 5.4.2.8). Catalysed by phosphomannomutase / phosphoglucomutase: SVA_2514.
  D-Mannose 1-phosphate <=> GDP-mannose. GTP + D-Mannose 1-phosphate <=> Diphosphate + GDP-mannose (R00885, EC 2.7.7.13). Catalysed by mannose-1-phosphate guanylyltransferase / mannose-6-phosphate isomerase: SVA_2059.
  Anthraniloyl-CoA <=> 2-Methylquinolin-4-ol. Anthraniloyl-CoA + 2 Malonyl-CoA <=> 2-Methylquinolin-4-ol + 3 CO2 + 3 CoA (R12049, EC 2.3.1.-). Catalysed by acyl carrier protein: SVA_1877.
  Indoleglycerol phosphate <=> Indole. Indoleglycerol phosphate <=> Indole + D-Glyceraldehyde 3-phosphate (R02340, EC 4.2.1.20). Catalysed by tryptophan synthase alpha chain: SVA_0720; tryptophan synthase beta chain: SVA_0719; tryptophan synthase beta chain: SVA_0283.
  L-Methionine <=> S-Adenosyl-L-methionine. Orthophosphate + Diphosphate + S-Adenosyl-L-methionine <=> ATP + L-Methionine + H2O (R00177, EC 2.5.1.6). Catalysed by S-adenosylmethionine synthetase: SVA_0009.
  L-Serine <=> O-Acetyl-L-serine. L-Serine + Acetyl-CoA <=> O-Acetyl-L-serine + CoA (R00586, EC 2.3.1.30). Catalysed by serine O-acetyltransferase: SVA_1570.
  Chorismate <=> Prephenate (R01715, EC 5.4.99.5). Catalysed by chorismate mutase / prephenate dehydratase: SVA_2074.
  Prephenate <=> Phenylpyruvate. Prephenate <=> Phenylpyruvate + H2O + CO2 (R01373, EC 4.2.1.51). Catalysed by chorismate mutase / prephenate dehydratase: SVA_2074.
  Phenylpyruvate <=> L-Phenylalanine. L-Phenylalanine + 2-Oxoglutarate <=> Phenylpyruvate + L-Glutamate (R00694, EC 2.6.1.1, 2.6.1.9). Catalysed by aspartate aminotransferase: SVA_1679; histidinol-phosphate aminotransferase: SVA_0662, SVA_2073.
  Siroheme <=> 12,18-Didecarboxysiroheme. Siroheme <=> 12,18-Didecarboxysiroheme + 2 CO2 (R12000, EC 4.1.1.111). Catalysed by siroheme decarboxylase: SVA_0353, SVA_0354, SVA_0355, SVA_0356.
  L-Arogenate <=> L-Phenylalanine. L-Arogenate <=> L-Phenylalanine + H2O + CO2 (R00691, EC 4.2.1.51). Catalysed by chorismate mutase / prephenate dehydratase: SVA_2074.
  L-Glutamate + L-Cysteine => gamma-L-Glutamyl-L-cysteine. ATP + L-Glutamate + L-Cysteine <=> ADP + Orthophosphate + gamma-L-Glutamyl-L-cysteine (R00894, EC 6.3.2.2). Catalysed by glutamate---cysteine ligase: SVA_1010, SVA_3497.
  L-Histidine => Hercynine. L-Histidine + 3 S-Adenosyl-L-methionine + H+ <=> Hercynine + 3 S-Adenosyl-L-homocysteine (R01169, EC 2.1.1.44). Catalysed by L-histidine Nalpha-methyltransferase: SVA_0539.
  trans,trans-Farnesyl diphosphate <=> di-trans,poly-cis-Undecaprenyl diphosphate. trans,trans-Farnesyl diphosphate + 8 Isopentenyl diphosphate <=> di-trans,poly-cis-Undecaprenyl diphosphate + 8 Diphosphate (R06447, EC 2.5.1.31). Catalysed by undecaprenyl diphosphate synthase: SVA_1620.
  trans,trans-Farnesyl diphosphate <=> all-trans-Octaprenyl diphosphate. trans,trans-Farnesyl diphosphate + 5 Isopentenyl diphosphate <=> all-trans-Octaprenyl diphosphate + 5 Diphosphate (R09248, EC 2.5.1.90). Catalysed by octaprenyl-diphosphate synthase: SVA_1111.
  S-Farnesyl protein <=> Protein C-terminal S-farnesyl-L-cysteine. S-Farnesyl protein + H2O <=> Protein C-terminal S-farnesyl-L-cysteine + Peptide (R09845, EC 3.4.24.84). Catalysed by STE24 endopeptidase: SVA_1606.
  Acyl-carrier protein + Malonyl-CoA <=> Malonyl-[acyl-carrier protein]. Malonyl-CoA + Acyl-carrier protein <=> CoA + Malonyl-[acyl-carrier protein] (R01626, EC 2.3.1.39). Catalysed by [acyl-carrier-protein] S-malonyltransferase: SVA_1879.
  Acetyl-CoA <=> Malonyl-CoA. ATP + Acetyl-CoA + HCO3- <=> ADP + Orthophosphate + Malonyl-CoA (R00742, EC 6.4.1.2). Catalysed by acetyl-CoA carboxylase, biotin carboxylase subunit: SVA_3827; acetyl-CoA carboxylase carboxyl transferase subunit alpha: SVA_1644; acetyl-CoA carboxylase carboxyl transferase subunit beta: SVA_0721; acetyl-CoA carboxylase biotin carboxyl carrier protein: SVA_3826.
  Acetate <=> Acetyl-CoA. ATP + Acetate + CoA <=> AMP + Diphosphate + Acetyl-CoA (R00235, EC 6.2.1.1). Catalysed by acetyl-CoA synthetase: SVA_0649.
  Malonyl-CoA <=> Dodecanoyl-[acyl-carrier protein]. Malonyl-CoA + Acetyl-CoA <=> Dodecanoyl-[acyl-carrier protein] (R11671). Catalysed by 3-oxoacyl-[acyl-carrier protein] reductase: SVA_1878; enoyl-[acyl-carrier protein] reductase I: SVA_1312; [acyl-carrier-protein] S-malonyltransferase: SVA_1879.
  L-Aspartate <=> Oxaloacetate. L-Aspartate + 2-Oxoglutarate <=> Oxaloacetate + L-Glutamate (R00355, EC 2.6.1.1). Catalysed by aspartate aminotransferase: SVA_1679.
  Oxaloacetate <=> Phosphoenolpyruvate. ATP + Oxaloacetate <=> ADP + Phosphoenolpyruvate + CO2 (R00341, EC 4.1.1.49). Catalysed by phosphoenolpyruvate carboxykinase (ATP): SVA_1020.
  2,3-Bis-(O-geranylgeranyl)-sn-glycerol 1-phosphate <=> 2,3-Bis-(O-phytanyl)-sn-glycerol 1-phosphate. 2,3-Bis-(O-phytanyl)-sn-glycerol 1-phosphate + 8 NAD+ <=> 2,3-Bis-(O-geranylgeranyl)-sn-glycerol 1-phosphate + 8 NADH + 8 H+ (R10325, EC 1.3.1.101). Catalysed by digeranylgeranylglycerophospholipid reductase: SVA_2992.
  2,3-Bis-(O-geranylgeranyl)-sn-glycerol 1-phosphate <=> 2,3-Bis-(O-phytanyl)-sn-glycerol 1-phosphate. 2,3-Bis-(O-phytanyl)-sn-glycerol 1-phosphate + 8 NADP+ <=> 2,3-Bis-(O-geranylgeranyl)-sn-glycerol 1-phosphate + 8 NADPH + 8 H+ (R10326, EC 1.3.1.101). Catalysed by digeranylgeranylglycerophospholipid reductase: SVA_2992.
  2,3-Bis-(O-geranylgeranyl)-sn-glycerol 1-phosphate <=> 2,3-Bis-(O-phytanyl)-sn-glycerol 1-phosphate. 2,3-Bis-(O-phytanyl)-sn-glycerol 1-phosphate + Acceptor <=> 2,3-Bis-(O-geranylgeranyl)-sn-glycerol 1-phosphate + Reduced acceptor (R10331, EC 1.3.7.11). Catalysed by digeranylgeranylglycerophospholipid reductase: SVA_2992.
  Pyruvate <=> Phosphoenolpyruvate. ATP + Pyruvate + H2O <=> AMP + Phosphoenolpyruvate + Orthophosphate (R00199, EC 2.7.9.2). Catalysed by pyruvate, water dikinase: SVA_3685.
  Pyruvate <=> Phosphoenolpyruvate. ATP + Pyruvate <=> ADP + Phosphoenolpyruvate (R00200, EC 2.7.1.40). Catalysed by pyruvate kinase: SVA_3482.
  Pyruvate <=> Acetyl-CoA. Pyruvate + CoA + NAD+ <=> Acetyl-CoA + CO2 + NADH + H+ (R00209, EC 1.2.1.104). Catalysed by pyruvate dehydrogenase E1 component subunit alpha: SVA_2881; pyruvate dehydrogenase E1 component subunit beta: SVA_2880; dihydrolipoyl dehydrogenase: SVA_0034, SVA_2879.
  Pyruvate <=> Acetyl-CoA. 2 Reduced ferredoxin + Acetyl-CoA + CO2 + 2 H+ <=> 2 Oxidized ferredoxin + Pyruvate + CoA (R01196, EC 1.2.7.1). Catalysed by pyruvate ferredoxin oxidoreductase alpha subunit: SVA_3226; pyruvate ferredoxin oxidoreductase beta subunit: SVA_0233, SVA_3225; pyruvate ferredoxin oxidoreductase gamma subunit: SVA_3227; pyruvate-ferredoxin/flavodoxin oxidoreductase: SVA_0234.
  L-Tyrosine <=> 3-(4-Hydroxyphenyl)pyruvate. L-Tyrosine + 2-Oxoglutarate <=> 3-(4-Hydroxyphenyl)pyruvate + L-Glutamate (R00734, EC 2.6.1.1, 2.6.1.9). Catalysed by aspartate aminotransferase: SVA_1679; histidinol-phosphate aminotransferase: SVA_0662, SVA_2073.
  Dimethylallyl diphosphate <=> tRNA containing 6-isopentenyladenosine. Dimethylallyl diphosphate + tRNA adenine <=> Diphosphate + tRNA containing 6-isopentenyladenosine (R01122, EC 2.5.1.75). Catalysed by tRNA dimethylallyltransferase: SVA_1929.
  Dimethylallyl diphosphate <=> 1-Hydroxy-2-methyl-2-butenyl 4-diphosphate. Dimethylallyl diphosphate + 2 Oxidized ferredoxin + H2O <=> 1-Hydroxy-2-methyl-2-butenyl 4-diphosphate + 2 Reduced ferredoxin + 2 H+ (R08210, EC 1.17.7.4). Catalysed by 4-hydroxy-3-methylbut-2-en-1-yl diphosphate reductase: SVA_1123.
  Menaquinone <=> Menaquinol. Menaquinone + H+ + NADH <=> Menaquinol + NAD+ (R02964, EC 1.6.5.2). Catalysed by NAD(P)H dehydrogenase (quinone): SVA_2496, SVA_3722.
  Phylloquinol <=> Phylloquinone. Phylloquinone + NADH + H+ <=> Phylloquinol + NAD+ (R03816, EC 1.6.5.2). Catalysed by NAD(P)H dehydrogenase (quinone): SVA_2496, SVA_3722.
  2-Oxoglutarate <=> Succinyl-CoA. 2-Oxoglutarate + CoA + NAD+ <=> Succinyl-CoA + CO2 + NADH + H+ (R08549, EC 1.2.1.105). Catalysed by 2-oxoglutarate dehydrogenase E1 component: SVA_0032; dihydrolipoyl dehydrogenase: SVA_0034, SVA_2879; 2-oxoglutarate dehydrogenase E2 component (dihydrolipoamide succinyltransferase): SVA_0033.
  L-Glutamate <=> 2-Oxoglutarate. 2 L-Glutamate + NADP+ <=> L-Glutamine + 2-Oxoglutarate + NADPH + H+ (R00114, EC 1.4.1.13). Catalysed by glutamate synthase (NADPH) large chain: SVA_0057; glutamate synthase (NADPH) small chain: SVA_0058, SVA_2724.
  L-Glutamate <=> L-Glutamyl 5-phosphate. ATP + L-Glutamate <=> ADP + L-Glutamyl 5-phosphate (R00239, EC 2.7.2.11). Catalysed by glutamate 5-kinase: SVA_1115.
  L-Glutamate <=> N-Acetyl-L-glutamate. Acetyl-CoA + L-Glutamate <=> CoA + N-Acetyl-L-glutamate (R00259, EC 2.3.1.1). Catalysed by amino-acid N-acetyltransferase: SVA_2440; glutamate N-acetyltransferase / amino-acid N-acetyltransferase: SVA_0705.
  N-Acetyl-L-glutamate <=> N-Acetyl-L-glutamate 5-phosphate. ATP + N-Acetyl-L-glutamate <=> ADP + N-Acetyl-L-glutamate 5-phosphate (R02649, EC 2.7.2.8). Catalysed by acetylglutamate kinase: SVA_0563.
  Uroporphyrinogen I <=> Coproporphyrinogen I. Uroporphyrinogen I <=> Coproporphyrinogen I + 4 CO2 (R04972, EC 4.1.1.37). Catalysed by uroporphyrinogen decarboxylase: SVA_0059.
  Coproporphyrinogen III <=> Coproporphyrin III. Coproporphyrinogen III + 3 Oxygen <=> Coproporphyrin III + 3 Hydrogen peroxide (R04178, EC 1.3.3.15). Catalysed by protoporphyrinogen/coproporphyrinogen III oxidase: SVA_0810.
  Heme <=> Heme O. Heme + H2O + trans,trans-Farnesyl diphosphate <=> Heme O + Diphosphate (R07411, EC 2.5.1.141). Catalysed by heme o synthase: SVA_0247, SVA_0463.
  Heme O <=> Heme A. Heme O + H2O + 2 Acceptor <=> Heme A + 2 Reduced acceptor (R07412, EC 1.17.99.9). Catalysed by heme a synthase: SVA_0240, SVA_0241, SVA_0462.
  Heme <=> Biliverdin-IX-delta. Heme + 3 Reduced acceptor + 3 Oxygen <=> Biliverdin-IX-delta + CO + Fe2+ + 3 Acceptor + 3 H2O (R11816, EC 1.14.99.58). Catalysed by heme oxygenase (biliverdin-IX-beta and delta-forming): SVA_0359.
  3-Phospho-D-glycerate <=> 3-Phospho-D-glyceroyl phosphate. ATP + 3-Phospho-D-glycerate <=> ADP + 3-Phospho-D-glyceroyl phosphate (R01512, EC 2.7.2.3). Catalysed by phosphoglycerate kinase: SVA_3483.
  3-Phospho-D-glycerate <=> 3-Phosphonooxypyruvate. 3-Phospho-D-glycerate + NAD+ <=> 3-Phosphonooxypyruvate + NADH + H+ (R01513, EC 1.1.1.95). Catalysed by D-3-phosphoglycerate dehydrogenase / 2-oxoglutarate reductase: SVA_2075.
  L-Serine <=> Pyruvate. L-Serine <=> Pyruvate + Ammonia (R00220, EC 4.3.1.19). Catalysed by threonine dehydratase: SVA_1945, SVA_3661.
  O-Phospho-L-serine <=> 3-Phosphonooxypyruvate. O-Phospho-L-serine + 2-Oxoglutarate <=> 3-Phosphonooxypyruvate + L-Glutamate (R04173, EC 2.6.1.52). Catalysed by phosphoserine aminotransferase: SVA_2076.
  L-Homocysteine <=> L-Methionine. 5-Methyltetrahydrofolate + L-Homocysteine <=> Tetrahydrofolate + L-Methionine (R00946, EC 2.1.1.13). Catalysed by 5-methyltetrahydrofolate--homocysteine methyltransferase: SVA_1277.
  2-(2'-Methylthio)ethylmalic acid <=> 3-(2'-Methylthio)ethylmalic acid (R08620, EC 4.2.1.170). Catalysed by 3-isopropylmalate/(R)-2-methylmalate dehydratase large subunit: SVA_1287.
  2-Oxo-5-methylthiopentanoic acid <=> Homomethionine. 2-Oxo-5-methylthiopentanoic acid + L-Amino acid <=> Homomethionine + 2-Oxo acid (R08622, EC 2.6.1.-). Catalysed by branched-chain amino acid aminotransferase: SVA_3817.
  D-Glycerate <=> 2-Phospho-D-glycerate. D-Glycerate + ATP <=> 2-Phospho-D-glycerate + ADP (R08572, EC 2.7.1.165). Catalysed by glycerate 2-kinase: SVA_0727.
  2-Phospho-D-glycerate <=> Phosphoenolpyruvate. 2-Phospho-D-glycerate <=> Phosphoenolpyruvate + H2O (R00658, EC 4.2.1.11). Catalysed by enolase 1/2/3: SVA_1648.
  2-Phospho-D-glycerate <=> 3-Phospho-D-glycerate (R01518, EC 5.4.2.11, 5.4.2.12). Catalysed by 2,3-bisphosphoglycerate-dependent phosphoglycerate mutase: SVA_2458; 2,3-bisphosphoglycerate-independent phosphoglycerate mutase: SVA_0416.
  Ammonia <=> L-Glutamine. L-Glutamine + H2O <=> L-Glutamate + Ammonia (R00256, EC 6.3.5.5). Catalysed by carbamoyl-phosphate synthase large subunit: SVA_2427; carbamoyl-phosphate synthase small subunit: SVA_2428.
  L-Proline <=> (S)-1-Pyrroline-5-carboxylate. L-Proline + NAD+ <=> (S)-1-Pyrroline-5-carboxylate + NADH + H+ (R01248, EC 1.5.1.2). Catalysed by pyrroline-5-carboxylate reductase: SVA_3540.
  L-Proline <=> (S)-1-Pyrroline-5-carboxylate. L-Proline + NADP+ <=> (S)-1-Pyrroline-5-carboxylate + NADPH + H+ (R01251, EC 1.5.1.2). Catalysed by pyrroline-5-carboxylate reductase: SVA_3540.
  L-Proline <=> (S)-1-Pyrroline-5-carboxylate. L-Proline + Quinone <=> (S)-1-Pyrroline-5-carboxylate + Hydroquinone (R01253, EC 1.5.5.2). Catalysed by RHH-type transcriptional regulator, proline utilization regulon repressor / proline dehydrogenase / delta 1-pyrroline-5-carboxylate dehydrogenase: SVA_1034.
  CDP-diacylglycerol <=> Phosphatidylserine. CDP-diacylglycerol + L-Serine <=> CMP + Phosphatidylserine (R01800, EC 2.7.8.8). Catalysed by CDP-diacylglycerol---serine O-phosphatidyltransferase: SVA_0737.

This pathway is Biosynthesis of secondary metabolites - Sulfurifustis variabilis.
KEGG pathway sva01110
